A KEGG organism pathway
Organism: Chlamydia trachomatis F/SotonF3 (Prokaryotes > Bacteria > Chlamydiota > Chlamydia)
Genes are placed on KEGG's reference pathway by orthology. The organism may not use every step.
Only part of this genome's gene assignments is listed here. (part 2 of 3)

[Reaction sequence 13 (genes listed for only part of it)]
Step 12: D-Ribose 5-phosphate <=> D-Ribulose 5-phosphate. Reaction R01056 (SOTONF3_00220), as in step 5 of reaction sequence 2.
Step 13: From the product of step 11: D-Xylulose 5-phosphate <=> D-Ribulose 5-phosphate. Reaction R01529 (SOTONF3_00123), as in step 4 of reaction sequence 2.
Step 14: D-Ribulose 5-phosphate <=> D-Ribulose 1,5-bisphosphate. Reaction R01523.

[Reaction sequence 14 (genes listed for only part of it)]
Step 1: GTP <=> 2,5-Diamino-6-(5-phospho-D-ribosylamino)pyrimidin-4(3H)-one. Reaction R00425 (SOTONF3_00776), as in step 1 of reaction sequence 4.
Step 2: 2,5-Diamino-6-(5-phospho-D-ribosylamino)pyrimidin-4(3H)-one <=> 5-Amino-6-(5'-phosphoribosylamino)uracil. 2,5-Diamino-6-(5-phospho-D-ribosylamino)pyrimidin-4(3H)-one + H2O <=> 5-Amino-6-(5'-phosphoribosylamino)uracil + Ammonia (R03459, EC 3.5.4.26). Catalysed by diaminohydroxyphosphoribosylaminopyrimidine deaminase / 5-amino-6-(5-phosphoribosylamino)uracil reductase: SOTONF3_00775.
Step 3: 5-Amino-6-(5'-phosphoribosylamino)uracil <=> 5-Amino-6-(5'-phospho-D-ribitylamino)uracil. 5-Amino-6-(5'-phospho-D-ribitylamino)uracil + NADP+ <=> 5-Amino-6-(5'-phosphoribosylamino)uracil + NADPH + H+ (R03458, EC 1.1.1.193). Catalysed by diaminohydroxyphosphoribosylaminopyrimidine deaminase / 5-amino-6-(5-phosphoribosylamino)uracil reductase: SOTONF3_00775.
Step 4: 5-Amino-6-(5'-phospho-D-ribitylamino)uracil <=> 5-Amino-6-(1-D-ribitylamino)uracil. Reaction R07280.
Step 5: New starting compound: D-Ribulose 5-phosphate <=> L-3,4-Dihydroxybutan-2-one 4-phosphate. D-Ribulose 5-phosphate <=> L-3,4-Dihydroxybutan-2-one 4-phosphate + Formate (R07281, EC 4.1.99.12). Catalysed by 3,4-dihydroxy 2-butanone 4-phosphate synthase / GTP cyclohydrolase II: SOTONF3_00776.
Step 6: 5-Amino-6-(1-D-ribitylamino)uracil + L-3,4-Dihydroxybutan-2-one 4-phosphate <=> 6,7-Dimethyl-8-(D-ribityl)lumazine. 5-Amino-6-(1-D-ribitylamino)uracil + L-3,4-Dihydroxybutan-2-one 4-phosphate <=> 6,7-Dimethyl-8-(D-ribityl)lumazine + 2 H2O + Orthophosphate (R04457, EC 2.5.1.78). Catalysed by 6,7-dimethyl-8-ribityllumazine synthase: SOTONF3_00777.
Step 7: 6,7-Dimethyl-8-(D-ribityl)lumazine <=> Riboflavin. 2 6,7-Dimethyl-8-(D-ribityl)lumazine <=> Riboflavin + 5-Amino-6-(1-D-ribitylamino)uracil (R00066, EC 2.5.1.9). Catalysed by riboflavin synthase: SOTONF3_00425.
Step 8: Riboflavin <=> FMN. ATP + Riboflavin <=> ADP + FMN (R00549, EC 2.7.1.26). Catalysed by riboflavin kinase / FMN adenylyltransferase: SOTONF3_00095.
Step 9: FMN <=> FAD. ATP + FMN <=> Diphosphate + FAD (R00161, EC 2.7.7.2). Catalysed by riboflavin kinase / FMN adenylyltransferase: SOTONF3_00095.

[Reaction sequence 15 (genes listed for only part of it)]
Step 1: UDP-N-acetyl-alpha-D-glucosamine <=> UDP-3-O-(3-hydroxytetradecanoyl)-N-acetylglucosamine. (3R)-3-Hydroxytetradecanoyl-[acyl-carrier protein] + UDP-N-acetyl-alpha-D-glucosamine <=> Acyl-carrier protein + UDP-3-O-(3-hydroxytetradecanoyl)-N-acetylglucosamine (R04567, EC 2.3.1.129). Catalysed by UDP-N-acetylglucosamine acyltransferase: SOTONF3_00562.
Step 2: UDP-3-O-(3-hydroxytetradecanoyl)-N-acetylglucosamine <=> UDP-3-O-(3-hydroxytetradecanoyl)-D-glucosamine. UDP-3-O-(3-hydroxytetradecanoyl)-N-acetylglucosamine + H2O <=> UDP-3-O-(3-hydroxytetradecanoyl)-D-glucosamine + Acetate (R04587, EC 3.5.1.108). Catalysed by UDP-3-O-[3-hydroxymyristoyl] N-acetylglucosamine deacetylase: SOTONF3_00564.
Step 3: UDP-3-O-(3-hydroxytetradecanoyl)-D-glucosamine <=> UDP-2,3-bis(3-hydroxytetradecanoyl)glucosamine. UDP-3-O-(3-hydroxytetradecanoyl)-D-glucosamine + (3R)-3-Hydroxytetradecanoyl-[acyl-carrier protein] <=> UDP-2,3-bis(3-hydroxytetradecanoyl)glucosamine + Acyl-carrier protein (R04550, EC 2.3.1.191). Catalysed by UDP-3-O-[3-hydroxymyristoyl] glucosamine N-acyltransferase: SOTONF3_00252.
Step 4: UDP-2,3-bis(3-hydroxytetradecanoyl)glucosamine <=> Lipid X. Reaction R04549.
Step 5: UDP-2,3-bis(3-hydroxytetradecanoyl)glucosamine + Lipid X <=> Lipid A disaccharide. UDP-2,3-bis(3-hydroxytetradecanoyl)glucosamine + Lipid X <=> UDP + Lipid A disaccharide (R04606, EC 2.4.1.182). Catalysed by lipid-A-disaccharide synthase: SOTONF3_00431.
Step 6: Lipid A disaccharide <=> 2,3,2'3'-Tetrakis(3-hydroxytetradecanoyl)-D-glucosaminyl-1,6-beta-D-glucosamine 1,4'-bisphosphate. ATP + Lipid A disaccharide <=> ADP + 2,3,2'3'-Tetrakis(3-hydroxytetradecanoyl)-D-glucosaminyl-1,6-beta-D-glucosamine 1,4'-bisphosphate (R04657, EC 2.7.1.130). Catalysed by tetraacyldisaccharide 4'-kinase: SOTONF3_00422.
Step 7: 2,3,2'3'-Tetrakis(3-hydroxytetradecanoyl)-D-glucosaminyl-1,6-beta-D-glucosamine 1,4'-bisphosphate <=> 3-Deoxy-D-manno-octulosonyl-lipid IV(A). 2,3,2'3'-Tetrakis(3-hydroxytetradecanoyl)-D-glucosaminyl-1,6-beta-D-glucosamine 1,4'-bisphosphate + CMP-3-deoxy-D-manno-octulosonate <=> 3-Deoxy-D-manno-octulosonyl-lipid IV(A) + CMP (R04658, EC 2.4.99.12). Catalysed by 3-deoxy-D-manno-octulosonic-acid transferase: SOTONF3_00215.
Step 8: 3-Deoxy-D-manno-octulosonyl-lipid IV(A) <=> KDO2-lipid IVA. 3-Deoxy-D-manno-octulosonyl-lipid IV(A) + CMP-3-deoxy-D-manno-octulosonate <=> KDO2-lipid IVA + CMP (R05074, EC 2.4.99.13). Catalysed by 3-deoxy-D-manno-octulosonic-acid transferase: SOTONF3_00215.
Step 9: KDO2-lipid IVA <=> Lauroyl-KDO2-lipid IV(A). Dodecanoyl-[acyl-carrier protein] + KDO2-lipid IVA <=> Lauroyl-KDO2-lipid IV(A) + Acyl-carrier protein (R05146, EC 2.3.1.241). Catalysed by Kdo2-lipid IVA lauroyltransferase/acyltransferase: SOTONF3_00011.
Step 10: Lauroyl-KDO2-lipid IV(A) <=> KDO2-lipid A. Reaction R05075.

[Reaction sequence 16 (genes listed for only part of it)]
Step 1: Oxaloacetate <=> Phosphoenolpyruvate. GTP + Oxaloacetate <=> GDP + Phosphoenolpyruvate + CO2 (R00431, EC 4.1.1.32). Catalysed by phosphoenolpyruvate carboxykinase (GTP): SOTONF3_00755. Alternatively: ITP + Oxaloacetate <=> IDP + Phosphoenolpyruvate + CO2 (R00726, EC 4.1.1.32). Catalysed by phosphoenolpyruvate carboxykinase (GTP): SOTONF3_00755.
Step 2: Phosphoenolpyruvate <=> 2-Phospho-D-glycerate. Reaction R00658 (SOTONF3_00619), as in step 5 of reaction sequence 8.
Step 3: 2-Phospho-D-glycerate <=> 3-Phospho-D-glycerate. Reaction R01518 (SOTONF3_00767), as in step 4 of reaction sequence 8.
Step 4: 3-Phospho-D-glycerate <=> 3-Phospho-D-glyceroyl phosphate. Reaction R01512 (SOTONF3_00737), as in step 3 of reaction sequence 8.
Step 5: 3-Phospho-D-glyceroyl phosphate <=> D-Glyceraldehyde 3-phosphate. Reaction R01061 (SOTONF3_00536), as in step 2 of reaction sequence 8.
Step 6: D-Glyceraldehyde 3-phosphate <=> Glycerone phosphate. Reaction R01015 (SOTONF3_00343), as in step 1 of reaction sequence 8.
Step 7: Glycerone phosphate + D-Glyceraldehyde 3-phosphate <=> D-Fructose 1,6-bisphosphate. Reaction R01068 (SOTONF3_00222), as in step 5 of reaction sequence 13.
Step 8: D-Fructose 1,6-bisphosphate <=> D-Fructose 6-phosphate. Reaction R00762.

[Reaction sequence 17 (genes listed for only part of it)]
Step 1: D-Glyceraldehyde 3-phosphate + Pyruvate <=> 1-Deoxy-D-xylulose 5-phosphate. Pyruvate + D-Glyceraldehyde 3-phosphate <=> 1-Deoxy-D-xylulose 5-phosphate + CO2 (R05636, EC 2.2.1.7). Catalysed by 1-deoxy-D-xylulose-5-phosphate synthase: SOTONF3_00347.
Step 2: 1-Deoxy-D-xylulose 5-phosphate <=> 2-C-Methyl-D-erythritol 4-phosphate. 2-C-Methyl-D-erythritol 4-phosphate + NADP+ <=> 1-Deoxy-D-xylulose 5-phosphate + NADPH + H+ (R05688, EC 1.1.1.267). Catalysed by 1-deoxy-D-xylulose-5-phosphate reductoisomerase: SOTONF3_00075.
Step 3: 2-C-Methyl-D-erythritol 4-phosphate <=> 4-(Cytidine 5'-diphospho)-2-C-methyl-D-erythritol. 2-C-Methyl-D-erythritol 4-phosphate + CTP <=> 4-(Cytidine 5'-diphospho)-2-C-methyl-D-erythritol + Diphosphate (R05633, EC 2.7.7.60). Catalysed by 2-C-methyl-D-erythritol 4-phosphate cytidylyltransferase: SOTONF3_00487.
Step 4: 4-(Cytidine 5'-diphospho)-2-C-methyl-D-erythritol <=> 2-Phospho-4-(cytidine 5'-diphospho)-2-C-methyl-D-erythritol. 4-(Cytidine 5'-diphospho)-2-C-methyl-D-erythritol + ATP <=> 2-Phospho-4-(cytidine 5'-diphospho)-2-C-methyl-D-erythritol + ADP (R05634, EC 2.7.1.148). Catalysed by 4-diphosphocytidyl-2-C-methyl-D-erythritol kinase: SOTONF3_00857.
Step 5: 2-Phospho-4-(cytidine 5'-diphospho)-2-C-methyl-D-erythritol <=> 2-C-Methyl-D-erythritol 2,4-cyclodiphosphate. 2-Phospho-4-(cytidine 5'-diphospho)-2-C-methyl-D-erythritol <=> 2-C-Methyl-D-erythritol 2,4-cyclodiphosphate + CMP (R05637, EC 4.6.1.12). Catalysed by 2-C-methyl-D-erythritol 2,4-cyclodiphosphate synthase: SOTONF3_00458.
Step 6: 2-C-Methyl-D-erythritol 2,4-cyclodiphosphate <=> 1-Hydroxy-2-methyl-2-butenyl 4-diphosphate. 2-C-Methyl-D-erythritol 2,4-cyclodiphosphate + 2 Reduced ferredoxin <=> 1-Hydroxy-2-methyl-2-butenyl 4-diphosphate + H2O + 2 Oxidized ferredoxin (R08689, EC 1.17.7.1). Catalysed by (E)-4-hydroxy-3-methylbut-2-enyl-diphosphate synthase: SOTONF3_00060. Alternatively: 1-Hydroxy-2-methyl-2-butenyl 4-diphosphate + H2O + Oxidized flavodoxin <=> 2-C-Methyl-D-erythritol 2,4-cyclodiphosphate + Reduced flavodoxin (R10859, EC 1.17.7.3). Catalysed by (E)-4-hydroxy-3-methylbut-2-enyl-diphosphate synthase: SOTONF3_00060.
Step 7: 1-Hydroxy-2-methyl-2-butenyl 4-diphosphate <=> Isopentenyl diphosphate. 1-Hydroxy-2-methyl-2-butenyl 4-diphosphate + 2 Reduced ferredoxin + 2 H+ <=> Isopentenyl diphosphate + 2 Oxidized ferredoxin + H2O (R05884, EC 1.17.7.4). Catalysed by 4-hydroxy-3-methylbut-2-en-1-yl diphosphate reductase: SOTONF3_00918.
Step 8: Isopentenyl diphosphate <=> Dimethylallyl diphosphate. Reaction R01123.

[Reaction sequence 18 (genes listed for only part of it)]
Step 1: Malonyl-[acyl-carrier protein] <=> Malonyl-[acp] methyl ester. Reaction R09543.
Step 2: Malonyl-[acp] methyl ester <=> 3-Ketoglutaryl-[acp] methyl ester. Malonyl-[acp] methyl ester + Malonyl-[acyl-carrier protein] <=> 3-Ketoglutaryl-[acp] methyl ester + CO2 + Acyl-carrier protein (R10115, EC 2.3.1.179). Catalysed by 3-oxoacyl-[acyl-carrier-protein] synthase II: SOTONF3_00823.
Step 3: 3-Ketoglutaryl-[acp] methyl ester <=> 3-Hydroxyglutaryl-[acp] methyl ester. 3-Ketoglutaryl-[acp] methyl ester + NADPH + H+ <=> 3-Hydroxyglutaryl-[acp] methyl ester + NADP+ (R10116, EC 1.1.1.100). Catalysed by 3-oxoacyl-[acyl-carrier protein] reductase: SOTONF3_00246.
Step 4: 3-Hydroxyglutaryl-[acp] methyl ester <=> Enoylglutaryl-[acp] methyl ester. 3-Hydroxyglutaryl-[acp] methyl ester <=> Enoylglutaryl-[acp] methyl ester + H2O (R10117, EC 4.2.1.59). Catalysed by 3-hydroxyacyl-[acyl-carrier-protein] dehydratase: SOTONF3_00563.
Step 5: Enoylglutaryl-[acp] methyl ester <=> Glutaryl-[acp] methyl ester. Enoylglutaryl-[acp] methyl ester + NADPH + H+ <=> Glutaryl-[acp] methyl ester + NADP+ (R10118, EC 1.3.1.10). Catalysed by enoyl-[acyl-carrier protein] reductase I: SOTONF3_00106.
Step 6: Glutaryl-[acp] methyl ester <=> 3-Ketopimeloyl-[acp] methyl ester. Glutaryl-[acp] methyl ester + Malonyl-[acyl-carrier protein] <=> 3-Ketopimeloyl-[acp] methyl ester + CO2 + Acyl-carrier protein (R10119, EC 2.3.1.179). Catalysed by 3-oxoacyl-[acyl-carrier-protein] synthase II: SOTONF3_00823.
Step 7: 3-Ketopimeloyl-[acp] methyl ester <=> 3-Hydroxypimeloyl-[acp] methyl ester. 3-Ketopimeloyl-[acp] methyl ester + NADPH + H+ <=> 3-Hydroxypimeloyl-[acp] methyl ester + NADP+ (R10120, EC 1.1.1.100). Catalysed by 3-oxoacyl-[acyl-carrier protein] reductase: SOTONF3_00246.
Step 8: 3-Hydroxypimeloyl-[acp] methyl ester <=> Enoylpimeloyl-[acp] methyl ester. 3-Hydroxypimeloyl-[acp] methyl ester <=> Enoylpimeloyl-[acp] methyl ester + H2O (R10121, EC 4.2.1.59). Catalysed by 3-hydroxyacyl-[acyl-carrier-protein] dehydratase: SOTONF3_00563.
Step 9: Enoylpimeloyl-[acp] methyl ester <=> Pimeloyl-[acyl-carrier protein] methyl ester. Enoylpimeloyl-[acp] methyl ester + NADPH + H+ <=> Pimeloyl-[acyl-carrier protein] methyl ester + NADP+ (R10122, EC 1.3.1.10). Catalysed by enoyl-[acyl-carrier protein] reductase I: SOTONF3_00106.
Step 10: Pimeloyl-[acyl-carrier protein] methyl ester <=> Pimeloyl-[acyl-carrier protein]. Reaction R09725.

[Reaction sequence 19 (genes listed for only part of it)]
Step 1: L-Glutamyl-tRNA(Glu) <=> (S)-4-Amino-5-oxopentanoate. Reaction R04109 (SOTONF3_00701), as in step 2 of reaction sequence 3.
Step 2: (S)-4-Amino-5-oxopentanoate <=> 5-Aminolevulinate. Reaction R02272 (SOTONF3_00217), as in step 3 of reaction sequence 3.
Step 3: 5-Aminolevulinate <=> Porphobilinogen. Reaction R00036 (SOTONF3_00669), as in step 4 of reaction sequence 3.
Step 4: Porphobilinogen <=> Hydroxymethylbilane. Reaction R00084 (SOTONF3_00308), as in step 5 of reaction sequence 3.
Step 5: Hydroxymethylbilane <=> Uroporphyrinogen III. Reaction R03165 (SOTONF3_00457), as in step 6 of reaction sequence 3.
Step 6: Uroporphyrinogen III <=> Coproporphyrinogen III. Reaction R03197 (SOTONF3_00796), as in step 7 of reaction sequence 3.
Step 7: Coproporphyrinogen III <=> Coproporphyrin III. Coproporphyrinogen III + 3 Oxygen <=> Coproporphyrin III + 3 Hydrogen peroxide (R04178, EC 1.3.3.15). Catalysed by protoporphyrinogen/coproporphyrinogen III oxidase: SOTONF3_00794.
Step 8: Coproporphyrin III <=> Fe-coproporphyrin III. Fe-coproporphyrin III + 2 H+ <=> Coproporphyrin III + Fe2+ (R11329, EC 4.99.1.9). Catalysed by protoporphyrin/coproporphyrin ferrochelatase: SOTONF3_00514.
Step 9: Fe-coproporphyrin III <=> Heme. Reaction R11522.

[Reaction sequence 20 (genes listed for only part of it)]
Step 1: L-Aspartate <=> 4-Phospho-L-aspartate. ATP + L-Aspartate <=> ADP + 4-Phospho-L-aspartate (R00480, EC 2.7.2.4). Catalysed by aspartate kinase: SOTONF3_00381.
Step 2: 4-Phospho-L-aspartate <=> L-Aspartate 4-semialdehyde. L-Aspartate 4-semialdehyde + Orthophosphate + NADP+ <=> 4-Phospho-L-aspartate + NADPH + H+ (R02291, EC 1.2.1.11). Catalysed by aspartate-semialdehyde dehydrogenase: SOTONF3_00382.
Step 3: L-Aspartate 4-semialdehyde <=> (2S,4S)-4-Hydroxy-2,3,4,5-tetrahydrodipicolinate. L-Aspartate 4-semialdehyde + Pyruvate <=> (2S,4S)-4-Hydroxy-2,3,4,5-tetrahydrodipicolinate + H2O (R10147, EC 4.3.3.7). Catalysed by 4-hydroxy-tetrahydrodipicolinate synthase: SOTONF3_00380.
Step 4: (2S,4S)-4-Hydroxy-2,3,4,5-tetrahydrodipicolinate <=> 2,3,4,5-Tetrahydrodipicolinate. 2,3,4,5-Tetrahydrodipicolinate + NAD+ + H2O <=> (2S,4S)-4-Hydroxy-2,3,4,5-tetrahydrodipicolinate + NADH + H+ (R04198, EC 1.17.1.8). Catalysed by 4-hydroxy-tetrahydrodipicolinate reductase: SOTONF3_00383. Alternatively: 2,3,4,5-Tetrahydrodipicolinate + NADP+ + H2O <=> (2S,4S)-4-Hydroxy-2,3,4,5-tetrahydrodipicolinate + NADPH + H+ (R04199, EC 1.17.1.8). Catalysed by 4-hydroxy-tetrahydrodipicolinate reductase: SOTONF3_00383.
Step 5: 2,3,4,5-Tetrahydrodipicolinate <=> LL-2,6-Diaminoheptanedioate. LL-2,6-Diaminoheptanedioate + 2-Oxoglutarate <=> 2,3,4,5-Tetrahydrodipicolinate + L-Glutamate + H2O (R07613, EC 2.6.1.83). Catalysed by LL-diaminopimelate aminotransferase: SOTONF3_00410.
Step 6: LL-2,6-Diaminoheptanedioate <=> meso-2,6-Diaminoheptanedioate (R02735, EC 5.1.1.7). Catalysed by diaminopimelate epimerase: SOTONF3_00454.
Step 7: meso-2,6-Diaminoheptanedioate <=> L-Lysine. Reaction R00451.

[Reaction sequence 21 (genes listed for only part of it)]
Step 1: UDP <=> dUDP. Reaction R02018 (SOTONF3_00884, SOTONF3_00885), as in step 7 of reaction sequence 5.
Step 2: dUDP <=> dUTP. Reaction R02331 (SOTONF3_00530), as in step 8 of reaction sequence 5.
Step 3: dUTP <=> dUMP. dUTP + H2O <=> dUMP + Diphosphate (R02100, EC 3.6.1.23). Catalysed by dUTP diphosphatase: SOTONF3_00301.
Step 4: dUMP <=> dTMP. Reaction R02101 or R06613.
Step 5: dTMP <=> dTDP. ATP + dTMP <=> ADP + dTDP (R02094, EC 2.7.4.9). Catalysed by dTMP kinase: SOTONF3_00193.
Step 6: dTDP <=> dTTP. ATP + dTDP <=> ADP + dTTP (R02093, EC 2.7.4.6). Catalysed by nucleoside-diphosphate kinase: SOTONF3_00530.

[Reaction sequence 22 (genes listed for only part of it)]
Step 1: Acetyl-CoA <=> Malonyl-CoA. ATP + Acetyl-CoA + HCO3- <=> ADP + Orthophosphate + Malonyl-CoA (R00742, EC 6.4.1.2). Catalysed by acetyl-CoA carboxylase, biotin carboxylase subunit: SOTONF3_00126; acetyl-CoA carboxylase carboxyl transferase subunit alpha: SOTONF3_00274; acetyl-CoA carboxylase carboxyl transferase subunit beta: SOTONF3_00302.
Step 2: Malonyl-CoA <=> Malonyl-[acyl-carrier protein]. Malonyl-CoA + Acyl-carrier protein <=> CoA + Malonyl-[acyl-carrier protein] (R01626, EC 2.3.1.39). Catalysed by [acyl-carrier-protein] S-malonyltransferase: SOTONF3_00247.
Step 3: From the substrate of step 1: Acetyl-CoA <=> Acetyl-[acyl-carrier protein]. Reaction R01624.
Step 4: Acetyl-[acyl-carrier protein] + Malonyl-[acyl-carrier protein] <=> Acetoacetyl-[acp]. Reaction R04355 (SOTONF3_00823), as in step 1 of reaction sequence 1.
- Alternative to steps 3-4: Acetyl-CoA + Malonyl-[acyl-carrier protein] <=> Acetoacetyl-[acp]. Acetyl-CoA + Malonyl-[acyl-carrier protein] <=> Acetoacetyl-[acp] + CoA + CO2 (R10707, EC 2.3.1.180). Catalysed by 3-oxoacyl-[acyl-carrier-protein] synthase III: SOTONF3_00248.

[Reaction sequence 23 (genes listed for only part of it)]
Step 1: AMP <=> IMP. Reaction R00181.
Step 2: IMP <=> Inosine. IMP + H2O <=> Inosine + Orthophosphate (R01126, EC 3.1.3.5). Catalysed by 5'/3'-nucleotidase: SOTONF3_00225.
Step 3: From the substrate of step 1: AMP <=> Adenosine. AMP + H2O <=> Adenosine + Orthophosphate (R00183, EC 3.1.3.5). Catalysed by 5'/3'-nucleotidase: SOTONF3_00225.
Step 4: Adenosine <=> Inosine. Adenosine + H2O <=> Inosine + Ammonia (R01560, EC 3.5.4.4). Catalysed by purine-nucleoside/S-methyl-5'-thioadenosine phosphorylase / adenosine deaminase: SOTONF3_00059.
Step 5: Inosine <=> Hypoxanthine. Inosine + Orthophosphate <=> Hypoxanthine + alpha-D-Ribose 1-phosphate (R01863, EC 2.4.2.1). Catalysed by purine-nucleoside/S-methyl-5'-thioadenosine phosphorylase / adenosine deaminase: SOTONF3_00059.
Step 6: Hypoxanthine <=> Xanthine. Reaction R01768 or R01769.
Step 7: Xanthine <=> Urate. Reaction R02103 or R02107.

[Reaction sequence 24]
Step 1: Dimethylallyl diphosphate + Isopentenyl diphosphate <=> Geranyl diphosphate. Dimethylallyl diphosphate + Isopentenyl diphosphate <=> Diphosphate + Geranyl diphosphate (R01658, EC 2.5.1.1). Catalysed by geranylgeranyl diphosphate synthase, type II: SOTONF3_00663.
Step 2: Geranyl diphosphate + Isopentenyl diphosphate <=> trans,trans-Farnesyl diphosphate. Geranyl diphosphate + Isopentenyl diphosphate <=> Diphosphate + trans,trans-Farnesyl diphosphate (R02003, EC 2.5.1.10). Catalysed by geranylgeranyl diphosphate synthase, type II: SOTONF3_00663.
Step 3: trans,trans-Farnesyl diphosphate + Isopentenyl diphosphate <=> Geranylgeranyl diphosphate. trans,trans-Farnesyl diphosphate + Isopentenyl diphosphate <=> Diphosphate + Geranylgeranyl diphosphate (R02061, EC 2.5.1.29). Catalysed by geranylgeranyl diphosphate synthase, type II: SOTONF3_00663.

[Reaction sequence 25 (genes listed for only part of it)]
Step 1: D-Ribulose 5-phosphate <=> D-Arabinose 5-phosphate. D-Arabinose 5-phosphate <=> D-Ribulose 5-phosphate (R01530, EC 5.3.1.13). Catalysed by arabinose-5-phosphate isomerase: SOTONF3_00419.
Step 2: D-Arabinose 5-phosphate <=> 3-Deoxy-D-manno-octulosonate 8-phosphate. 3-Deoxy-D-manno-octulosonate 8-phosphate + Orthophosphate <=> Phosphoenolpyruvate + D-Arabinose 5-phosphate + H2O (R03254, EC 2.5.1.55). Catalysed by 2-dehydro-3-deoxyphosphooctonate aldolase (KDO 8-P synthase): SOTONF3_00693.
Step 3: 3-Deoxy-D-manno-octulosonate 8-phosphate <=> 3-Deoxy-D-manno-octulosonate. Reaction R03350.
Step 4: 3-Deoxy-D-manno-octulosonate <=> CMP-3-deoxy-D-manno-octulosonate. CTP + 3-Deoxy-D-manno-octulosonate <=> Diphosphate + CMP-3-deoxy-D-manno-octulosonate (R03351, EC 2.7.7.38). Catalysed by 3-deoxy-manno-octulosonate cytidylyltransferase (CMP-KDO synthetase): SOTONF3_00187.

[Reaction sequence 26 (genes listed for only part of it)]
Step 1: Tetrahydrofolate <=> 5,10-Methylenetetrahydrofolate. 5,10-Methylenetetrahydrofolate + Glycine + H2O <=> Tetrahydrofolate + L-Serine (R00945, EC 2.1.2.1). Catalysed by glycine hydroxymethyltransferase: SOTONF3_00456.
Step 2: 5,10-Methylenetetrahydrofolate <=> 5,10-Methenyltetrahydrofolate. 5,10-Methylenetetrahydrofolate + NADP+ <=> 5,10-Methenyltetrahydrofolate + NADPH (R01220, EC 1.5.1.5). Catalysed by methylenetetrahydrofolate dehydrogenase (NADP+) / methenyltetrahydrofolate cyclohydrolase: SOTONF3_00082.
Step 3: 5,10-Methenyltetrahydrofolate <=> 10-Formyltetrahydrofolate. 5,10-Methenyltetrahydrofolate + H2O <=> 10-Formyltetrahydrofolate + H+ (R01655, EC 3.5.4.9). Catalysed by methylenetetrahydrofolate dehydrogenase (NADP+) / methenyltetrahydrofolate cyclohydrolase: SOTONF3_00082.
Step 4: 10-Formyltetrahydrofolate <=> Tetrahydrofolate. Reaction R00943.

[Reaction sequence 27 (genes listed for only part of it)]
Step 1: IMP <=> N6-(1,2-Dicarboxyethyl)-AMP. Reaction R01135.
Step 2: N6-(1,2-Dicarboxyethyl)-AMP <=> AMP. Reaction R01083.
Step 3: AMP <=> ADP. ATP + AMP <=> 2 ADP (R00127, EC 2.7.4.3). Catalysed by adenylate kinase: SOTONF3_00130.
Step 4: ADP <=> ATP. ATP + NDP <=> ADP + Nucleoside triphosphate (R00331, EC 2.7.4.6). Catalysed by nucleoside-diphosphate kinase: SOTONF3_00530.

[Reaction sequence 28 (genes listed for only part of it)]
Step 1: IMP <=> Xanthosine 5'-phosphate. Reaction R01130.
Step 2: Xanthosine 5'-phosphate <=> GMP. Reaction R01230 or R01231.
Step 3: GMP <=> GDP. ATP + GMP <=> ADP + GDP (R00332, EC 2.7.4.8). Catalysed by guanylate kinase: SOTONF3_00032.
Step 4: GDP <=> GTP. ATP + GDP <=> ADP + GTP (R00330, EC 2.7.4.6). Catalysed by nucleoside-diphosphate kinase: SOTONF3_00530.

[Reaction sequence 29 (genes listed for only part of it)]
Step 1: sn-Glycerol 3-phosphate <=> 1-Acyl-sn-glycerol 3-phosphate. sn-Glycerol 3-phosphate + Acyl-CoA <=> 1-Acyl-sn-glycerol 3-phosphate + CoA (R00851, EC 2.3.1.15). Catalysed by glycerol-3-phosphate O-acyltransferase: SOTONF3_00861.
Step 2: 1-Acyl-sn-glycerol 3-phosphate <=> Phosphatidate. Phosphatidate + CoA <=> 1-Acyl-sn-glycerol 3-phosphate + Acyl-CoA (R02241, EC 2.3.1.51). Catalysed by 1-acyl-sn-glycerol-3-phosphate acyltransferase: SOTONF3_00478, SOTONF3_00828.
Step 3: Phosphatidate <=> 1,2-Diacyl-sn-glycerol. Reaction R02239.
Step 4: 1,2-Diacyl-sn-glycerol <=> Triacylglycerol. Reaction R02251.

[Reaction sequence 30 (genes listed for only part of it)]
Step 1: Octanoyl-[acp] <=> [Lipoyl-carrier protein E2]-N6-octanoyl-L-lysine. Reaction R12427.
Step 2: [Lipoyl-carrier protein E2]-N6-octanoyl-L-lysine <=> Enzyme N6-(dihydrolipoyl)lysine. [Lipoyl-carrier protein E2]-N6-octanoyl-L-lysine + [Fe-S] cluster scaffold protein carrying a [4Fe-4S]2+ cluster + 2 S-Adenosyl-L-methionine + 2 Reduced [2Fe-2S] ferredoxin + 8 H+ <=> Enzyme N6-(dihydrolipoyl)lysine + [Fe-S] cluster scaffold protein + 2 Hydrogen sulfide + 4 Fe2+ + 2 L-Methionine + 2 5'-Deoxyadenosine + 2 Oxidized [2Fe-2S] ferredoxin (R12423, EC 2.8.1.8). Catalysed by lipoyl synthase: SOTONF3_00590.
Step 3: From the substrate of step 1: Octanoyl-[acp] <=> [Glycine cleavage system H]-N6-octanoyl-L-lysine. Reaction R12428.
Step 4: [Glycine cleavage system H]-N6-octanoyl-L-lysine <=> Dihydrolipoylprotein. [Glycine cleavage system H]-N6-octanoyl-L-lysine + [Fe-S] cluster scaffold protein carrying a [4Fe-4S]2+ cluster + 2 S-Adenosyl-L-methionine + 2 Reduced [2Fe-2S] ferredoxin + 8 H+ <=> Dihydrolipoylprotein + [Fe-S] cluster scaffold protein + 2 Hydrogen sulfide + 4 Fe2+ + 2 L-Methionine + 2 5'-Deoxyadenosine + 2 Oxidized [2Fe-2S] ferredoxin (R12424, EC 2.8.1.8). Catalysed by lipoyl synthase: SOTONF3_00590.

[Reaction sequence 31 (genes listed for only part of it)]
Step 1: GMP <=> Guanosine. GMP + H2O <=> Guanosine + Orthophosphate (R01227, EC 3.1.3.5). Catalysed by 5'/3'-nucleotidase: SOTONF3_00225.
Step 2: Guanosine <=> Guanine. Guanosine + Orthophosphate <=> Guanine + alpha-D-Ribose 1-phosphate (R02147, EC 2.4.2.1). Catalysed by purine-nucleoside/S-methyl-5'-thioadenosine phosphorylase / adenosine deaminase: SOTONF3_00059.
Step 3: Guanine <=> Xanthine. Reaction R01676.
Step 4: Xanthine <=> Urate. Reaction R02103 or R02107.

[Further reactions]
- 5'-Methylthioadenosine <=> S-Methyl-5-thio-D-ribose 1-phosphate. 5'-Methylthioadenosine + Orthophosphate <=> Adenine + S-Methyl-5-thio-D-ribose 1-phosphate (R01402, EC 2.4.2.28). Catalysed by purine-nucleoside/S-methyl-5'-thioadenosine phosphorylase / adenosine deaminase: SOTONF3_00059.
- trans-Anhydromevalonate 5-phosphate <=> Isopentenyl phosphate. trans-Anhydromevalonate 5-phosphate <=> Isopentenyl phosphate + CO2 (R12895, EC 4.1.1.126). Catalysed by flavin prenyltransferase: SOTONF3_00227.
- D-Fructose 6-phosphate <=> D-Fructose 1,6-bisphosphate. ATP + D-Fructose 6-phosphate <=> ADP + D-Fructose 1,6-bisphosphate (R00756, EC 2.7.1.11). Catalysed by 6-phosphofructokinase 1: SOTONF3_00210.
- Glycine <=> Ammonia. Glycine + Tetrahydrofolate + NAD+ <=> 5,10-Methylenetetrahydrofolate + Ammonia + CO2 + NADH + H+ (R01221, EC 1.4.1.27). Catalysed by dihydrolipoyl dehydrogenase: SOTONF3_00589.
- Demethylmenaquinol <=> Menaquinol. Demethylmenaquinol + S-Adenosyl-L-methionine <=> Menaquinol + S-Adenosyl-L-homocysteine (R09736, EC 2.1.1.163). Catalysed by demethylmenaquinone methyltransferase / 2-methoxy-6-polyprenyl-1,4-benzoquinol methylase: SOTONF3_00452.
- 4-Hydroxybenzoate + all-trans-Polyprenyl diphosphate <=> 4-Hydroxy-3-polyprenylbenzoate. all-trans-Polyprenyl diphosphate + 4-Hydroxybenzoate <=> 4-Hydroxy-3-polyprenylbenzoate + Diphosphate (R05000, EC 2.5.1.39). Catalysed by 4-hydroxybenzoate polyprenyltransferase: SOTONF3_00226.
- 4-Hydroxy-3-polyprenylbenzoate <=> 2-Polyprenylphenol. 2-Polyprenylphenol + CO2 <=> 4-Hydroxy-3-polyprenylbenzoate (R04985, EC 4.1.1.98). Catalysed by flavin prenyltransferase: SOTONF3_00227.
- 2-Methoxy-6-all-trans-polyprenyl-1,4-benzoquinol <=> 5-Methoxy-2-methyl-3-(all-trans-polyprenyl)benzene-1,4-diol. S-Adenosyl-L-methionine + 2-Methoxy-6-all-trans-polyprenyl-1,4-benzoquinol <=> S-Adenosyl-L-homocysteine + 5-Methoxy-2-methyl-3-(all-trans-polyprenyl)benzene-1,4-diol (R09737, EC 2.1.1.201). Catalysed by demethylmenaquinone methyltransferase / 2-methoxy-6-polyprenyl-1,4-benzoquinol methylase: SOTONF3_00452.
- 4-Methyl-2-oxopentanoate + Thiamin diphosphate <=> 3-Methyl-1-hydroxybutyl-ThPP + CO2 (R07601, EC 1.2.4.4). Catalysed by 2-oxoisovalerate dehydrogenase E1 component: SOTONF3_00357.
- 3-Methyl-1-hydroxybutyl-ThPP + Enzyme N6-(lipoyl)lysine <=> [Dihydrolipoyllysine-residue (2-methylpropanoyl)transferase] S-(3-methylbutanoyl)dihydrolipoyllysine + Thiamin diphosphate (R07602, EC 1.2.4.4). Catalysed by 2-oxoisovalerate dehydrogenase E1 component: SOTONF3_00357.
- D-Mannose 6-phosphate <=> D-Mannose 1-phosphate (R01818, EC 5.4.2.8). Catalysed by phosphomannomutase: SOTONF3_00304.
- Oxaloacetate <=> L-Aspartate. L-Aspartate + 2-Oxoglutarate <=> Oxaloacetate + L-Glutamate (R00355, EC 2.6.1.1). Catalysed by aspartate aminotransferase: SOTONF3_00674.
- Indoleglycerol phosphate <=> Indole. Indoleglycerol phosphate <=> Indole + D-Glyceraldehyde 3-phosphate (R02340, EC 4.2.1.20). Catalysed by tryptophan synthase alpha chain: SOTONF3_00173; tryptophan synthase beta chain: SOTONF3_00172.
- Pimeloyl-[acyl-carrier protein] <=> 8-Amino-7-oxononanoate. Pimeloyl-[acyl-carrier protein] + L-Alanine <=> 8-Amino-7-oxononanoate + Acyl-carrier protein + CO2 (R10124, EC 2.3.1.47). Catalysed by 8-amino-7-oxononanoate synthase: SOTONF3_00830.
- Pimeloyl-CoA <=> 8-Amino-7-oxononanoate. Pimeloyl-CoA + L-Alanine <=> 8-Amino-7-oxononanoate + CoA + CO2 (R03210, EC 2.3.1.47). Catalysed by 8-amino-7-oxononanoate synthase: SOTONF3_00830.
- Starch <=> Maltodextrin. Starch + n H2O <=> (n+1) Maltodextrin (R11261, EC 3.2.1.68). Catalysed by isoamylase: SOTONF3_00045.
- 3-[(1-Carboxyvinyl)oxy]benzoate <=> 6-Amino-6-deoxyfutalosine. S-Adenosyl-L-methionine + 3-[(1-Carboxyvinyl)oxy]benzoate + H2O <=> 6-Amino-6-deoxyfutalosine + L-Methionine + HCO3- (R10667, EC 2.5.1.120). Catalysed by aminodeoxyfutalosine synthase: SOTONF3_00450.
- Dehypoxanthine futalosine <=> Cyclic dehypoxanthine futalosine. Dehypoxanthine futalosine + S-Adenosyl-L-methionine <=> Cyclic dehypoxanthine futalosine + 5'-Deoxyadenosine + L-Methionine (R08588, EC 1.21.98.1). Catalysed by cyclic dehypoxanthinyl futalosine synthase: SOTONF3_00820.

Name of this pathway: Metabolic pathways - Chlamydia trachomatis F/SotonF3
KEGG pathway ctrf01100
